One subsystem of Bacteroides sp. 4_3_47FAA (cgj-tang/MAMBO_MCMC_run), a genome-scale metabolic model of Bacteroides sp.: 8 reactions and 7 genes.
The model file names no subsystems; reactions are grouped by the subsystem or pathway that their identifiers have in BiGG, VMH, KEGG or MetaCyc, so a group may be only a fragment of its pathway.

- adenosyl-cobyric acid + 1-Aminopropan-2-ol + ATP => Adenosyl cobinamide + ADP + H+ + phosphate in the cytosol. adenosylcobinamide-phosphate synthase (EC 6.3.1.10), encoded by 0000000.0.peg.3815 [g44].
- adenosyl-cobyric acid + D-1-Aminopropan-2-ol O-phosphate + ATP => Adenosyl cobinamide phosphate + ADP + H+ + phosphate in the cytosol. adenosylcobinamide-phosphate synthase (EC 6.3.1.10), encoded by 0000000.0.peg.3815 [g44].
- S-Adenosyl-L-methionine + cobalt-precorrin 4 => S-Adenosyl-L-homocysteine + cobalt-precorrin 5 + H+ in the cytosol. precorrin-4 C11-methyltransferase (EC 2.1.1.133), encoded by 0000000.0.peg.3844 [g181].
- S-Adenosyl-L-methionine + cobalt-precorrin 5 + H2O => acetaldehyde + S-Adenosyl-L-homocysteine + cobalt-precorrin 6 + H+ in the cytosol. precorrin-5 C1-methyltransferase (EC 2.1.1.-), encoded by 0000000.0.peg.3845 [g182].
- 2 S-Adenosyl-L-methionine + cobalt-dihydro-precorrin 6 => 2 S-Adenosyl-L-homocysteine + CO2 + cobalt-precorrin 8 + H+ in the cytosol. precorrin-6Y C5,15-methyltransferase (decarboxylating) (EC 2.1.1.132), encoded by 0000000.0.peg.3843 [g183].
- cobalt-precorrin 8 <=> Cobyrinate in the cytosol. precorrin-8X methylmutase (EC 5.4.1.2), encoded by 0000000.0.peg.3842 [g180].
- 2 ATP + Cobyrinate + 2 L-glutamine + H2O => 2 ADP + Cob(II)yrinate a,c diamide + 2 L-glutamate(1-) + H+ + Diphosphate in the cytosol. Cob(II)yrinate a,c-diamide synthase (glutamine-hydrolysing) (EC 6.3.1.-), encoded by 0000000.0.peg.3819 [g189].
- 2 Cob(II)yrinate a,c diamide + NADH => 2 Cob(I)yrinate a,c diamide + H+ + NAD+ in the cytosol. cob(II)yrinic acid a,c-diamide reductase (EC 1.16.8.1), encoded by 457394.3.peg.3819 [g188].

Genes: 0000000.0.peg.3815, 0000000.0.peg.3844, 0000000.0.peg.3845, 0000000.0.peg.3843, 0000000.0.peg.3842, 457394.3.peg.3819, 0000000.0.peg.3819

Subsystem: Vitamins and Cofactor Biosynthesis